Pyrimidine metabolism in Planococcus kocurii
Subsystem of KBase model GCF_001465835.2, a genome-scale metabolic model of Planococcus kocurii. It holds 56 reactions and 40 genes.
The model file names no subsystems; reactions are grouped by the subsystem or pathway that their identifiers have in BiGG, VMH, KEGG or MetaCyc, so a group may be only a fragment of its pathway.

- ATP + CMP + H+ ⇌ ADP + CDP in the cytosol. ATP:CMP phosphotransferase (EC 2.7.4.14, 2.7.4.25), encoded by AUO94_RS15225.
- CDP + trdrd → H2O + dCDP + trdox in the cytosol. 2'-Deoxycytidine diphosphate:oxidized-thioredoxin 2'-oxidoreductase (EC 1.17.4.1), encoded by AUO94_RS09700 or AUO94_RS09695.
- ATP + dCDP ⇌ ADP + dCTP in the cytosol. ATP:dCDP phosphotransferase (EC 2.7.4.6), encoded by AUO94_RS15295.
- dCTP + Cytidine ⇌ CMP + H+ + dCDP in the cytosol. dCTP:cytidine 5'-phosphotransferase (EC 2.7.1.48), encoded by AUO94_RS01500.
- ATP + H+ + dCMP ⇌ ADP + dCDP in the cytosol. ATP:dCMP phosphotransferase (EC 2.7.4.14, 2.7.4.25), encoded by AUO94_RS15225.
- Uridine + dCTP ⇌ H+ + UMP + dCDP in the cytosol. dCTP:uridine 5'-phosphotransferase (EC 2.7.1.48), encoded by AUO94_RS01500.
- dATP + Uridine ⇌ H+ + UMP + dADP in the cytosol. dATP:uridine 5'-phosphotransferase (EC 2.7.1.48), encoded by AUO94_RS01500.
- Uridine + TTP ⇌ H+ + UMP + dTDP in the cytosol. dTTP:uridine 5'-phosphotransferase (EC 2.7.1.48), encoded by AUO94_RS01500.
- H2O + UMP → Phosphate + Uridine in the cytosol. Uridine 5'-monophosphate phosphohydrolase (EC 3.1.3.5), encoded by AUO94_RS12410 and AUO94_RS12320.
- UTP + Uridine ⇌ UDP + H+ + UMP in the cytosol. UTP:uridine 5'-phosphotransferase (EC 2.7.1.48), encoded by AUO94_RS01500.
- dGTP + Uridine ⇌ H+ + UMP + dGDP in the cytosol. dGTP:uridine 5'-phosphotransferase (EC 2.7.1.48), encoded by AUO94_RS01500.
- GTP + Uridine ⇌ GDP + H+ + UMP in the cytosol. GTP:uridine 5'-phosphotransferase (EC 2.7.1.48), encoded by AUO94_RS01500.
- ATP + Uridine ⇌ ADP + H+ + UMP in the cytosol. ATP:uridine 5'-phosphotransferase (EC 2.7.1.48), encoded by AUO94_RS01500.
- Uridine + dUTP ⇌ H+ + UMP + dUDP in the cytosol. dUTP:uridine 5'-phosphotransferase (EC 2.7.1.48), encoded by AUO94_RS01500.
- ITP + Uridine ⇌ H+ + IDP + UMP in the cytosol. ITP:uridine 5'-phosphotransferase (EC 2.7.1.48), encoded by AUO94_RS01500.
- ITP + Cytidine ⇌ CMP + H+ + IDP in the cytosol. ITP:cytidine 5'-phosphotransferase (EC 2.7.1.48), encoded by AUO94_RS15225.
- dUTP + Cytidine ⇌ CMP + H+ + dUDP in the cytosol. dUTP:cytidine 5'-phosphotransferase (EC 2.7.1.48), encoded by AUO94_RS01500.
- ATP + dUDP ⇌ ADP + dUTP in the cytosol. ATP:dUDP phosphotransferase (EC 2.7.4.6), encoded by AUO94_RS15295.
- dGTP + Cytidine ⇌ CMP + H+ + dGDP in the cytosol. dGTP:cytidine 5'-phosphotransferase (EC 2.7.1.48), encoded by AUO94_RS01500.
- Phosphate + Uridine ⇌ Uracil + Ribose 1-phosphate in the cytosol. Uridine:phosphate alpha-D-ribosyltransferase (EC 2.4.2.2, 2.4.2.3), encoded by AUO94_RS15105.
- Uracil + ribose-5-phosphate → H2O + Pseudouridine 5'-phosphate in the cytosol. uracil hydro-lyase (adding D-ribose 5-phosphate;pseudouridine-5'-phosphate-forming) (EC 3.2.-.-, 4.2.1.70), encoded by (AUO94_RS14825 and AUO94_RS07935) or (AUO94_RS14420 and AUO94_RS15135 and AUO94_RS02525).
- Uracil + PRPP → PPi + H+ + UMP in the cytosol. UMP:diphosphate phospho-alpha-D-ribosyltransferase (EC 2.4.2.9), encoded by AUO94_RS12125 and AUO94_RS14425.
- Phosphate + Deoxyuridine ⇌ Uracil + deoxyribose-1-phosphate in the cytosol. deoxyuridine:orthophosphate 2-deoxy-D-ribosyltransferase (EC 2.4.2.1, 2.4.2.23, 2.4.2.3), encoded by (AUO94_RS16005 and AUO94_RS16380) or AUO94_RS15105.
- Phosphate + Cytidine ⇌ Cytosine + Ribose 1-phosphate in the cytosol. Cytidine:orthophosphate alpha-D-ribosyltransferase (EC 2.4.2.2), encoded by AUO94_RS15105.
- H2O + H+ + Cytosine → NH3 + Uracil in the cytosol. Cytosine aminohydrolase (EC 3.5.4.1), encoded by AUO94_RS09125 and AUO94_RS09180 and AUO94_RS09175.
- H2O + H+ + Cytidine ⇌ NH3 + Uridine in the cytosol. Cytidine aminohydrolase (EC 3.5.4.5), encoded by AUO94_RS01320.
- TTP + Cytidine ⇌ CMP + H+ + dTDP in the cytosol. dTTP:cytidine 5'-phosphotransferase (EC 2.7.1.48), encoded by AUO94_RS01500.
- ATP + dTDP ⇌ ADP + TTP in the cytosol. ATP:dTDP phosphotransferase (EC 2.7.4.6), encoded by AUO94_RS15295.
- ATP + H+ + dTMP ⇌ ADP + dTDP in the cytosol. ATP:dTMP phosphotransferase (EC 2.7.4.12, 2.7.4.13, 2.7.4.9), encoded by AUO94_RS08595.
- dATP + Cytidine ⇌ CMP + H+ + dADP in the cytosol. dATP:cytidine 5'-phosphotransferase (EC 2.7.1.48), encoded by AUO94_RS01500.
- NADPH + H+ + trdox ⇌ NADP + trdrd in the cytosol. NADPH:oxidized-thioredoxin oxidoreductase (EC 1.6.4.5, 1.8.1.9), encoded by AUO94_RS09485 and AUO94_RS03330 and AUO94_RS06770 and AUO94_RS15625 and AUO94_RS15210.
- UDP + trdrd → H2O + dUDP + trdox in the cytosol. 2'-Deoxyuridine 5'-diphosphate:oxidized-thioredoxin 2'-oxidoreductase (EC 1.17.4.1), encoded by AUO94_RS09700 or AUO94_RS09695.
- ATP + CDP ⇌ ADP + CTP in the cytosol. ATP:CDP phosphotransferase (EC 2.7.4.6), encoded by AUO94_RS15295.
- ATP + NH3 + UTP ⇌ ADP + Phosphate + CTP + 2 H+ in the cytosol. UTP:ammonia ligase(ADP-forming) (EC 6.3.4.2), encoded by AUO94_RS12035.
- H2O + dCMP → Phosphate + Deoxycytidine in the cytosol. 2'-Deoxycytidine 5'-monophosphate phosphohydrolase (EC 3.1.3.-, 3.1.3.5), encoded by AUO94_RS12410 and AUO94_RS12320.
- H2O + H+ + Deoxycytidine → NH3 + Deoxyuridine in the cytosol. Deoxycytidine aminohydrolase (EC 3.5.4.14, 3.5.4.5), encoded by AUO94_RS01320.
- ATP + Deoxyuridine ⇌ ADP + H+ + dUMP in the cytosol. ATP:deoxyuridine 5'-phosphotransferase (EC 2.7.1.21), encoded by AUO94_RS12080.
- H2O + dUMP → Phosphate + Deoxyuridine in the cytosol. 2'-Deoxyuridine 5'-monophosphate phosphohydrolase (EC 3.1.3.5), encoded by AUO94_RS12410 and AUO94_RS12320.
- 5-10-Methylenetetrahydrofolate + dUMP → dTMP + Dihydrofolate in the cytosol. 5,10-Methylenetetrahydrofolate:dUMP C-methyltransferase (EC 2.1.1.45), encoded by AUO94_RS16335.
- H2O + dTMP → Phosphate + Thymidine in the cytosol. Thymidylate 5'-phosphohydrolase (EC 3.1.3.35, 3.1.3.5), encoded by AUO94_RS12410 and AUO94_RS12320.
- ATP + Thymidine ⇌ ADP + H+ + dTMP in the cytosol. ATP:thymidine 5'-phosphotransferase (EC 2.7.1.21), encoded by AUO94_RS12080.
- H2O + H+ + dCMP → NH3 + dUMP in the cytosol. dCMP aminohydrolase (EC 3.5.4.12), encoded by AUO94_RS01425.
- PRPP + Orotate → PPi + H+ + Orotidylic acid in the cytosol. Orotidine-5'-phosphate:diphosphate phospho-alpha-D-ribosyl-transferase (EC 2.4.2.10), encoded by AUO94_RS14470.
- H+ + Orotidylic acid → CO2 + UMP in the cytosol. orotidine-5'-phosphate carboxy-lyase (UMP-forming) (EC 4.1.1.23), encoded by AUO94_RS14465.
- H2O + S-Dihydroorotate ⇌ H+ + N-Carbamoyl-L-aspartate in the cytosol. (S)-Dihydroorotate amidohydrolase (EC 3.5.2.3), encoded by AUO94_RS14440.
- H2O + 2',3'-Cyclic CMP → H+ + 3'-CMP in the cytosol. 2',3'-Cyclic CMP 3'-nucleotidohydrolase (EC 3.1.4.16), encoded by AUO94_RS12460.
- H2O + CMP → Phosphate + Cytidine in the cytosol. Cytidine-5'-monophosphate phosphohydrolase (EC 3.1.3.5, 3.1.3.91), encoded by AUO94_RS12410 and AUO94_RS12320.
- GTP + Cytidine ⇌ GDP + CMP + H+ in the cytosol. GTP:cytidine 5'-phosphotransferase (EC 2.7.1.-, 2.7.1.48), encoded by AUO94_RS01500.
- ATP + Cytidine ⇌ ADP + CMP + H+ in the cytosol. ATP:cytidine 5'-phosphotransferase (EC 2.7.1.-, 2.7.1.213, 2.7.1.48), encoded by AUO94_RS01500.
- UTP + Cytidine ⇌ UDP + CMP + H+ in the cytosol. UTP:cytidine 5'-phosphotransferase (EC 2.7.1.48), encoded by AUO94_RS01500.
- H2O + 2',3'-Cyclic UMP → H+ + 3'-UMP in the cytosol. 2',3'-Cyclic UMP 3'-nucleotidohydrolase (EC 3.1.4.16), encoded by AUO94_RS12460.
- H2O + H+ + 5-Methylcytosine → NH3 + Thymine in the cytosol. 5-Methylcytosine aminohydrolase (EC 3.5.4.1), encoded by AUO94_RS09125 and AUO94_RS09180 and AUO94_RS09175.
- H2O + 2 ATP + L-Glutamine + H2CO3 → 2 ADP + Phosphate + L-Glutamate + 2 H+ + Carbamoylphosphate in the cytosol. hydrogen-carbonate:L-glutamine amido-ligase (ADP-forming, carbamate-phosphorylating) (EC 6.3.5.5), encoded by AUO94_RS14450 and AUO94_RS08455 and AUO94_RS08450 and AUO94_RS14445.
- L-Aspartate + Carbamoylphosphate → Phosphate + H+ + N-Carbamoyl-L-aspartate in the cytosol. Carbamoyl-phosphate:L-aspartate carbamoyltransferase (EC 2.1.3.2), encoded by AUO94_RS14435.
- ATP + UDP ⇌ ADP + UTP in the cytosol. ATP:UDP phosphotransferase (EC 2.7.4.6), encoded by AUO94_RS15295.
- H2O + ATP + L-Glutamine + UTP → ADP + Phosphate + L-Glutamate + CTP + 2 H+ in the cytosol. UTP:L-glutamine amido-ligase (ADP-forming) (EC 6.3.4.2), encoded by AUO94_RS12035.

Genes: AUO94_RS15225, AUO94_RS15295, AUO94_RS01500, AUO94_RS12410, AUO94_RS12320, AUO94_RS14465, AUO94_RS09125, AUO94_RS09180, AUO94_RS09175, AUO94_RS01425, AUO94_RS14470, AUO94_RS14440, AUO94_RS12460, AUO94_RS12080, AUO94_RS14825, AUO94_RS07935, AUO94_RS14420, AUO94_RS15135, AUO94_RS02525, AUO94_RS12125, AUO94_RS14425, AUO94_RS12035, AUO94_RS14435, AUO94_RS14450, AUO94_RS08455, AUO94_RS08450, AUO94_RS14445, AUO94_RS15105, AUO94_RS01320, AUO94_RS09700, AUO94_RS09695, AUO94_RS16005, AUO94_RS16380, AUO94_RS08595, AUO94_RS09485, AUO94_RS03330, AUO94_RS06770, AUO94_RS15625, AUO94_RS15210, AUO94_RS16335